One subsystem of AGORA 1.03 Bacillus thuringiensis serovar thuringiensis str. T01001, a genome-scale metabolic model of Bacillus thuringiensis serovar thuringiensis str. T01001: 10 reactions and 14 genes.

1. glutamate-1-semialdehyde aminotransferase, EC 5.4.3.8
   L-Glutamate 1-semialdehyde ⇌ 5-Amino-4-oxopentanoate  (cytosol)
   Genes: g.2101.peg.691 or g.2101.peg.5339

2. Porphobilinogen Synthase, EC 4.2.1.24
   2 5-Amino-4-oxopentanoate → 2 H2O + H+ + Porphobilinogen  (cytosol)
   Genes: g.2101.peg.5409

3. Hydroxymethylbilane Synthase, EC 2.5.1.61, 4.3.1.8
   H2O + 4 Porphobilinogen → Hydroxymethylbilane + 4 Ammonium  (cytosol)
   Genes: g.2101.peg.5915

4. Uroporphyrinogen-Iii Synthase, EC 4.2.1.75
   Hydroxymethylbilane → H2O + Uroporphyrinogen III  (cytosol)
   Genes: (g.2101.peg.3658 or g.2101.peg.5919) or g.2101.peg.3753

5. Uroporphyrinogen Decarboxylase (Uroporphyrinogen Iii), EC 4.1.1.37
   4 H+ + Uroporphyrinogen III → 4 CO2 + Coproporphyrinogen III  (cytosol)
   Genes: g.2101.peg.1208

6. Coproporphyrinogen Oxidase (O2 Required), EC 1.3.3.3
   Coproporphyrinogen III + 2 H+ + O2 → 2 CO2 + 2 H2O + Protoporphyrinogen IX  (cytosol)
   Genes: g.2101.peg.5166

7. protoporphyrin hydrolase
   3 O2 + 2 Protoporphyrinogen IX → 6 H2O + 2 Protoporphyrin  (cytosol)
   Genes: g.2101.peg.3397 or g.2101.peg.1281

8. Ferrochelatase, Cytosol
   Fe2+ + Protoporphyrin → 2 H+ + Protoheme  (cytosol)
   Genes: g.2101.peg.1074 or g.2101.peg.1905

9. Heme O synthase, EC 2.5.1.-
   Farnesyl diphosphate + H2O + Protoheme → Heme O + Diphosphate  (cytosol)
   Genes: g.2101.peg.5943

10. uroporphyrinogen decarboxylase (uroporphyrinogen I)
   UroporphyrinogenI + 4 H+ → 4 CO2 + Coproporphyrinogen I  (cytosol)
   Genes: g.2101.peg.1208

Genes: g.2101.peg.5166, g.2101.peg.1074, g.2101.peg.1905, g.2101.peg.691, g.2101.peg.5339, g.2101.peg.5943, g.2101.peg.5915, g.2101.peg.5409, g.2101.peg.3397, g.2101.peg.1281, g.2101.peg.3658, g.2101.peg.5919, g.2101.peg.3753, g.2101.peg.1208

Subsystem: Heme synthesis